SRR9274708.asm1 (Gibbons-Lab/2021_microbiome_course_data): Cell Envelope Biosynthesis
Organism: an organism or community that the file does not name
46 reactions and 22 genes.
The model file names no subsystems; reactions are grouped by the subsystem or pathway that their identifiers have in BiGG, VMH, KEGG or MetaCyc, so a group may be only a fragment of its pathway.

1. D-alanine-D-alanine ligase (reversible), EC 6.3.2.4
   2 D-Alanine + ATP ⇌ ADP + D-Alanyl-D-alanine + H+ + Phosphate  (cytosol)
   Genes: k141_33_141

2. UDP-N-acetylmuramoyl-L-alanyl-D-glutamyl-meso-2,6-diaminopimeloyl-D-alanyl-D-alanine synthetase, EC 6.3.2.10
   D-Alanyl-D-alanine + ATP + UDP-N-acetylmuramoyl-L-alanyl-D-gamma-glutamyl-meso-2,6-diaminopimelate → ADP + H+ + Phosphate + UDP-N-acetylmuramoyl-L-alanyl-D-glutamyl-meso-2,6-diaminopimeloyl-D-alanyl-D-alanine  (cytosol)
   Genes: k141_4_29

3. Phospho-N-acetylmuramoyl-pentapeptide-transferase (meso-2,6-diaminopimelate), EC 2.7.8.13
   Undecaprenyl phosphate + UDP-N-acetylmuramoyl-L-alanyl-D-glutamyl-meso-2,6-diaminopimeloyl-D-alanyl-D-alanine → Undecaprenyl-diphospho-N-acetylmuramoyl-L-alanyl-D-glutamyl-meso-2,6-diaminopimeloyl-D-alanyl-D-alanine + UMP  (cytosol)
   Genes: k141_4_30

4. UDP-N-acetylglucosamine-N-acetylmuramyl-(pentapeptide)pyrophosphoryl-undecaprenol N-acetylglucosamine transferase, EC 2.4.1.227
   UDP-N-acetyl-D-glucosamine + Undecaprenyl-diphospho-N-acetylmuramoyl-L-alanyl-D-glutamyl-meso-2,6-diaminopimeloyl-D-alanyl-D-alanine → H+ + Undecaprenyl-diphospho-N-acetylmuramoyl-(N-acetylglucosamine)-L-ala-D-glu-meso-2,6-diaminopimeloyl-D-ala-D-ala + UDP  (cytosol)
   Genes: k141_4_33

5. Fatty-acid-CoA ligase (decanoate transport via vectoral Co-A coupling)
   ATP [cytosol] + CoA [cytosol] + Decanoate (n-C10:0) [periplasm] + H+ [periplasm] → AMP [cytosol] + Decanoyl-CoA (n-C10:0CoA) [cytosol] + H+ [cytosol] + Diphosphate [cytosol]
   Genes: k141_47_35 or k141_48_77

6. Fatty-acid-CoA thioesterase (decanoate), EC 3.1.2.2
   Decanoyl-CoA (n-C10:0CoA) + H2O → CoA + Decanoate (n-C10:0) + H+  (cytosol)
   Genes: k141_41_36

7. Fatty-acid-CoA ligase (dodecanoate transport via vectoral Co-A coupling)
   ATP [cytosol] + CoA [cytosol] + Dodecanoate (n-C12:0) [periplasm] + H+ [periplasm] → AMP [cytosol] + Dodecanoyl-CoA (n-C12:0CoA) [cytosol] + H+ [cytosol] + Diphosphate [cytosol]
   Genes: k141_47_35 or k141_48_77

8. Fatty-acid-CoA thioesterase (dodecanoate), EC 3.1.2.2
   Dodecanoyl-CoA (n-C12:0CoA) + H2O → CoA + Dodecanoate (n-C12:0) + H+  (cytosol)
   Genes: k141_41_36

9. Acyl-[acyl-carrier-protein] synthetase  (n-C12:0), EC 6.2.1.
   Acyl carrier protein + ATP + Dodecanoate (n-C12:0) → AMP + Dodecanoyl-ACP (n-C12:0ACP) + Diphosphate  (cytosol)
   Genes: k141_19_45

10. Fatty-acyl-ACP hydrolase, EC 3.1.2.21
   Dodecanoyl-ACP (n-C12:0ACP) + H2O → Acyl carrier protein + Dodecanoate (n-C12:0) + H+  (cytosol)
   Genes: k141_63_9

11. Acyl-[acyl-carrier-protein] synthetase  (n-C14:1), EC 6.2.1.20
   Acyl carrier protein + ATP + Tetradecenoate (n-C14:1) → AMP + Diphosphate + Cis-tetradec-7-enoyl-[acyl-carrier protein] (n-C14:1)  (cytosol)
   Genes: k141_19_45

12. Fatty-acyl-ACP hydrolase, EC 3.1.2.14
   H2O + Cis-tetradec-7-enoyl-[acyl-carrier protein] (n-C14:1) → Acyl carrier protein + H+ + Tetradecenoate (n-C14:1)  (cytosol)
   Genes: k141_63_9

13. Acyl-[acyl-carrier-protein] synthetase  (n-C16:1)
   Acyl carrier protein + ATP + Hexadecenoate (n-C16:1) → AMP + Cis-hexadec-9-enoyl-[acyl-carrier protein] (n-C16:1) + Diphosphate  (cytosol)
   Genes: k141_19_45

14. Fatty-acyl-ACP hydrolase, EC 3.1.2.14
   H2O + Cis-hexadec-9-enoyl-[acyl-carrier protein] (n-C16:1) → Acyl carrier protein + H+ + Hexadecenoate (n-C16:1)  (cytosol)
   Genes: k141_63_9

15. Acyl-[acyl-carrier-protein] synthetase  (n-C8:0), EC 6.2.1.
   Acyl carrier protein + ATP + Octanoate (n-C8:0) → AMP + Octanoyl-ACP (n-C8:0ACP) + Diphosphate  (cytosol)
   Genes: k141_19_45

16. Fatty-acyl-ACP hydrolase, EC 3.1.2.21
   H2O + Octanoyl-ACP (n-C8:0ACP) → Acyl carrier protein + H+ + Octanoate (n-C8:0)  (cytosol)

17. Fatty-acid-CoA ligase (tetradecanoate transport via vectoral Co-A coupling)
   ATP [cytosol] + CoA [cytosol] + H+ [periplasm] + Tetradecanoate (n-C14:0) [periplasm] → AMP [cytosol] + H+ [cytosol] + Diphosphate [cytosol] + Tetradecanoyl-CoA (n-C14:0CoA) [cytosol]
   Genes: k141_47_35 or k141_48_77

18. Fatty-acid-CoA thioesterase (tetradecanoate), EC 3.1.2.2
   H2O + Tetradecanoyl-CoA (n-C14:0CoA) → CoA + H+ + Tetradecanoate (n-C14:0)  (cytosol)
   Genes: k141_41_36

19. Fatty-acid-CoA ligase (tetradecenoate transport via vectoral Co-A coupling)
   ATP [cytosol] + CoA [cytosol] + H+ [periplasm] + Tetradecenoate (n-C14:1) [periplasm] → AMP [cytosol] + H+ [cytosol] + Diphosphate [cytosol] + Tetradecenoyl-CoA (n-C14:1CoA) [cytosol]
   Genes: k141_47_35 or k141_48_77

20. Fatty-acid-CoA thioesterase (tetradecenoate)
   H2O + Tetradecenoyl-CoA (n-C14:1CoA) → CoA + H+ + Tetradecenoate (n-C14:1)  (cytosol)
   Genes: k141_41_36

21. Fatty-acid-CoA ligase (hexadecanoate transport via vectoral Co-A coupling)
   ATP [cytosol] + CoA [cytosol] + H+ [periplasm] + Hexadecanoate (n-C16:0) [periplasm] → AMP [cytosol] + H+ [cytosol] + Palmitoyl-CoA (n-C16:0CoA) [cytosol] + Diphosphate [cytosol]
   Genes: k141_47_35 or k141_48_77

22. Fatty-acid-CoA thioesterase (hexadecanoate), EC 3.1.2.2, 3.1.2.22
   H2O + Palmitoyl-CoA (n-C16:0CoA) → CoA + H+ + Hexadecanoate (n-C16:0)  (cytosol)
   Genes: k141_41_36

23. Fatty-acid-CoA ligase (hexadecenoate transport via vectoral Co-A coupling)
   ATP [cytosol] + CoA [cytosol] + H+ [periplasm] + Hexadecenoate (n-C16:1) [periplasm] → AMP [cytosol] + H+ [cytosol] + Hexadecenoyl-CoA (n-C16:1CoA) [cytosol] + Diphosphate [cytosol]
   Genes: k141_47_35 or k141_48_77

24. Fatty-acid-CoA thioesterase (hexadecenoate)
   H2O + Hexadecenoyl-CoA (n-C16:1CoA) → CoA + H+ + Hexadecenoate (n-C16:1)  (cytosol)
   Genes: k141_41_36

25. Fatty-acid-CoA ligase (octadecanoate transport via vectoral Co-A coupling)
   ATP [cytosol] + CoA [cytosol] + H+ [periplasm] + Octadecanoate (n-C18:0) [periplasm] → AMP [cytosol] + H+ [cytosol] + Diphosphate [cytosol] + Stearoyl-CoA (n-C18:0CoA) [cytosol]
   Genes: k141_47_35 or k141_48_77

26. Fatty-acid-CoA thioesterase (octadecanoate), EC 3.1.2.2
   H2O + Stearoyl-CoA (n-C18:0CoA) → CoA + H+ + Octadecanoate (n-C18:0)  (cytosol)
   Genes: k141_41_36

27. Fatty-acid-CoA ligase (octadecenoate transport via vectoral Co-A coupling)
   ATP [cytosol] + CoA [cytosol] + H+ [periplasm] + Octadecenoate (n-C18:1) [periplasm] → AMP [cytosol] + H+ [cytosol] + Octadecenoyl-CoA (n-C18:1CoA) [cytosol] + Diphosphate [cytosol]
   Genes: k141_47_35 or k141_48_77

28. Fatty-acid-CoA thioesterase (octadecenoate)
   H2O + Octadecenoyl-CoA (n-C18:1CoA) → CoA + H+ + Octadecenoate (n-C18:1)  (cytosol)
   Genes: k141_41_36

29. Fatty-acid-CoA ligase (hexanoate transport via vectoral Co-A coupling)
   ATP [cytosol] + CoA [cytosol] + H+ [periplasm] + Hexanoate (n-C6:0) [periplasm] → AMP [cytosol] + H+ [cytosol] + Hexanoyl-CoA (n-C6:0CoA) [cytosol] + Diphosphate [cytosol]
   Genes: k141_47_35 or k141_48_77

30. Fatty-acid-CoA thioesterase (hexanoate)
   H2O + Hexanoyl-CoA (n-C6:0CoA) → CoA + H+ + Hexanoate (n-C6:0)  (cytosol)
   Genes: k141_41_36

31. Fatty-acid-CoA ligase (octanoate transport via vectoral Co-A coupling)
   ATP [cytosol] + CoA [cytosol] + H+ [periplasm] + Octanoate (n-C8:0) [periplasm] → AMP [cytosol] + H+ [cytosol] + Octanoyl-CoA (n-C8:0CoA) [cytosol] + Diphosphate [cytosol]
   Genes: k141_47_35 or k141_48_77

32. Fatty-acid-CoA thioesterase (octanoate)
   H2O + Octanoyl-CoA (n-C8:0CoA) → CoA + H+ + Octanoate (n-C8:0)  (cytosol)
   Genes: k141_41_36

33. Glucosamine-1-phosphate N-acetyltransferase, EC 2.3.1.157, 2.3.1.4
   Acetyl-CoA + D-Glucosamine 1-phosphate → N-Acetyl-D-glucosamine 1-phosphate + CoA + H+  (cytosol)
   Genes: k141_8_10

34. UDP-N-acetylglucosamine diphosphorylase, EC 2.7.7.23
   N-Acetyl-D-glucosamine 1-phosphate + H+ + UTP → Diphosphate + UDP-N-acetyl-D-glucosamine  (cytosol)
   Genes: k141_8_10

35. UDP-N-acetylglucosamine 1-carboxyvinyltransferase, EC 2.5.1.7
   Phosphoenolpyruvate + UDP-N-acetyl-D-glucosamine → Phosphate + UDP-N-acetyl-3-O-(1-carboxyvinyl)-D-glucosamine  (cytosol)
   Genes: k141_34_25

36. UDP-N-acetylenolpyruvoylglucosamine reductase, EC 1.3.1.98
   H+ + NADPH + UDP-N-acetyl-3-O-(1-carboxyvinyl)-D-glucosamine → NADP+ + UDP-N-acetylmuramate  (cytosol)
   Genes: k141_39_39

37. UDP-N-acetylmuramoyl-L-alanine synthetase, EC 6.3.2.8
   L-Alanine + ATP + UDP-N-acetylmuramate → ADP + H+ + Phosphate + UDP-N-acetylmuramoyl-L-alanine  (cytosol)
   Genes: k141_4_34

38. UDP-N-acetylmuramoyl-L-alanyl-D-glutamate synthetase, EC 6.3.2.9
   ATP + D-Glutamate + UDP-N-acetylmuramoyl-L-alanine → ADP + H+ + Phosphate + UDP-N-acetylmuramoyl-L-alanyl-D-glutamate  (cytosol)
   Genes: k141_4_31

39. UDP-N-acetylmuramoyl-L-alanyl-D-glutamyl-meso-2,6-diaminopimelate synthetase, EC 6.3.2.13
   Meso-2,6-Diaminoheptanedioate + ATP + UDP-N-acetylmuramoyl-L-alanyl-D-glutamate → ADP + H+ + Phosphate + UDP-N-acetylmuramoyl-L-alanyl-D-gamma-glutamyl-meso-2,6-diaminopimelate  (cytosol)
   Genes: k141_4_29 or k141_4_31 or k141_4_67

40. UTP-glucose-1-phosphate uridylyltransferase (irreversible), EC 2.7.7.64, 2.7.7.9
   D-Glucose 1-phosphate + H+ + UTP → Diphosphate + UDPglucose  (cytosol)
   Genes: k141_17_103 or k141_56_68

41. Glutamine-fructose-6-phosphate transaminase, EC 2.6.1.16
   D-Fructose 6-phosphate + L-Glutamine → D-Glucosamine 6-phosphate + L-Glutamate  (cytosol)
   Genes: k141_40_3

42. Phosphoglucosamine mutase, EC 5.4.2.10
   D-Glucosamine 1-phosphate ⇌ D-Glucosamine 6-phosphate  (cytosol)
   Genes: k141_40_15

43. Glutamate racemase, EC 5.1.1.3
   D-Glutamate ⇌ L-Glutamate  (cytosol)
   Genes: k141_23_51

44. Myo-inositol 1-phosphatase, EC 3.1.3.25
   H2O + 1D-myo-Inositol 1-phosphate → Myo-Inositol + Phosphate  (cytosol)
   Genes: k141_9_15

45. Undecaprenyl-diphosphatase
   H2O + Undecaprenyl diphosphate → H+ + Phosphate + Undecaprenyl phosphate  (cytosol)
   Genes: k141_17_85

46. Undecaprenyl-diphosphatase (periplasm)
   H2O + Undecaprenyl diphosphate → H+ + Phosphate + Undecaprenyl phosphate  (extracellular space)
   Genes: k141_17_85